Cardiolipin Biosynthesis CL(i-13:0/18:2(9Z,11Z)/i-21:0/i-19:0) (SMP0055221, PW056129)

Organism: Homo sapiens
Category: Disease

Summary:
Cardiolipin (CL) is an important component of the inner mitochondrial membrane where it constitutes about 20% of the total lipid composition. It is essential for the optimal function of numerous enzymes that are involved in mitochondrial energy metabolism. (Wikipedia) Cardiolipin biosynthesis occurs mainly in the mitochondria, but there also exists an alternative synthesis route for CDP-diacylglycerol that takes place in the endoplasmic reticulum. This second route may supplement this pathway. All membrane-localized enzymes are coloured dark green in the image. First, dihydroxyacetone phosphate (or glycerone phosphate) from glycolysis is used by the cytosolic enzyme glycerol-3-phosphate dehydrogenase [NAD(+)] to synthesize sn-glycerol 3-phosphate. Second, the mitochondrial outer membrane enzyme glycerol-3-phosphate acyltransferase esterifies an acyl-group to the sn-1 position of sn-glycerol 3-phosphate to form 1-acyl-sn-glycerol 3-phosphate (lysophosphatidic acid or LPA). Third, the enzyme 1-acyl-sn-glycerol-3-phosphate acyltransferase converts LPA into phosphatidic acid (PA or 1,2-diacyl-sn-glycerol 3-phosphate) by esterifying an acyl-group to the sn-2 position of the glycerol backbone. PA is then transferred to the inner mitochondrial membrane to continue cardiolipin synthesis. Fourth, magnesium-dependent phosphatidate cytidylyltransferase catalyzes the conversion of PA into CDP-diacylglycerol. Fifth, CDP-diacylglycerol--glycerol-3-phosphate 3-phosphatidyltransferase synthesizes phosphatidylglycerophosphate (PGP). Sixth, phosphatidylglycerophosphatase and protein-tyrosine phosphatase dephosphorylates PGP to form phosphatidylglycerol (PG). Last, cardiolipin synthase catalyzes the synthesis of cardiolipin by transferring a phosphatidyl group from a second CDP-diacylglycerol to PG. It requires a divalent metal cation cofactor. Newly synthesized cardiolipins undergo remodeling, a process carried out by the enzyme tafazzin. A mutated tafazzin gene disrupts this post-synthetic remodeling and causes Barth syndrome (BTHS), an X-linked human disease (PMID: 16973164). BTHS patients seem to lack acyl specificity and consequently, many potential cardiolipin species can exist (PMID: 16226238).

Reactions and transport:
1. NADH + Dihydroxyacetone phosphate + Hydrogen Ion => NAD + Glycerol 3-phosphate; catalyst: Glycerol-3-phosphate dehydrogenase [NAD(+)], cytoplasmic (GPD1)
2. Isotridecanoyl-CoA + Glycerol 3-phosphate => Coenzyme A + LPA(i-13:0/0:0); catalyst: Glycerol-3-phosphate acyltransferase 1, mitochondrial (GPAM)
3. LPA(i-13:0/0:0) + (9Z,11Z)-Octadecadienoyl-CoA => PA(i-13:0/18:2(9Z,11Z)) + Coenzyme A; catalyst: 1-acyl-sn-glycerol-3-phosphate acyltransferase epsilon (AGPAT5)
4. PA(i-13:0/18:2(9Z,11Z)) + Cytidine triphosphate => CDP-DG(i-13:0/18:2(9Z,11Z)) + Pyrophosphate; catalyst: Phosphatidate cytidylyltransferase 2 (CDS2); EC 2.7.7.41
5. CDP-DG(i-13:0/18:2(9Z,11Z)) + Glycerol 3-phosphate => Cytidine monophosphate + PGP(i-13:0/18:2(9Z,11Z)); catalyst: CDP-diacylglycerol--glycerol-3-phosphate 3-phosphatidyltransferase, mitochondrial (PGS1); EC 2.7.8.5
6. Water + PGP(i-13:0/18:2(9Z,11Z)) => PG(i-13:0/18:2(9Z,11Z)) + Phosphate; catalyst: Phosphatidylglycerophosphatase and protein-tyrosine phosphatase 1 (PTPMT1)
7. PG(i-13:0/18:2(9Z,11Z)) + CDP-DG(i-21:0/i-19:0) => Cytidine monophosphate + CL(i-13:0/18:2(9Z,11Z)/i-21:0/i-19:0); catalyst: Cardiolipin synthase (CRLS1)

Linked pathways:
Glycolysis via Dihydroxyacetone phosphate

Proteins:
Phosphatidate cytidylyltransferase 2 (CDS2, O95674); Cardiolipin synthase (CRLS1, Q9UJA2); CDP-diacylglycerol--glycerol-3-phosphate 3-phosphatidyltransferase, mitochondrial (PGS1, Q32NB8); Glycerol-3-phosphate acyltransferase 1, mitochondrial (GPAM, Q9HCL2); Glycerol-3-phosphate dehydrogenase [NAD(+)], cytoplasmic (GPD1, P21695); Phosphatidylglycerophosphatase and protein-tyrosine phosphatase 1 (PTPMT1, Q8WUK0); 1-acyl-sn-glycerol-3-phosphate acyltransferase epsilon (AGPAT5, Q9NUQ2)

Metabolites:
(9Z,11Z)-Octadecadienoyl-CoA; CDP-DG(i-13:0/18:2(9Z,11Z)); CDP-DG(i-21:0/i-19:0); CL(i-13:0/18:2(9Z,11Z)/i-21:0/i-19:0); Coenzyme A; Cytidine monophosphate; Cytidine triphosphate; Dihydroxyacetone phosphate; Glycerol 3-phosphate; Hydrogen Ion; Isotridecanoyl-CoA; LPA(i-13:0/0:0); NAD; NADH; PA(i-13:0/18:2(9Z,11Z)); PG(i-13:0/18:2(9Z,11Z)); PGP(i-13:0/18:2(9Z,11Z)); Phosphate; Pyrophosphate; Water

References:
PMID 16678169, PMID 21173190, PMID 22409430, PMID 18238778, PMID 16460752, PMID 24549054, PMID 7772607, PMID 14702039, PMID 17974005